# Citrate cycle (TCA cycle) - Citrobacter sp. CRE-46
KEGG pathway cie00020
Organism: Citrobacter sp. CRE-46 (Prokaryotes > Bacteria > Enterobacteria > Citrobacter)
The steps and any description are KEGG's general ones. This genome's genes are matched to them by orthology.
Class: Metabolism > Carbohydrate metabolism

The citrate cycle (TCA cycle, Krebs cycle) is an important aerobic pathway for the final steps of the oxidation of carbohydrates and fatty acids. The cycle starts with acetyl-CoA, the activated form of acetate, derived from glycolysis and pyruvate oxidation for carbohydrates and from beta oxidation of fatty acids. The two-carbon acetyl group in acetyl-CoA is transferred to the four-carbon compound of oxaloacetate to form the six-carbon compound of citrate. In a series of reactions two carbons in citrate are oxidized to CO2 and the reaction pathway supplies NADH for use in the oxidative phosphorylation and other metabolic processes. The pathway also supplies important precursor metabolites including 2-oxoglutarate. At the end of the cycle the remaining four-carbon part is transformed back to oxaloacetate. According to the genome sequence data, many organisms seem to lack genes for the full cycle, but contain genes for specific segments.

Citrate cycle (TCA cycle, Krebs cycle) (module M00009, complete in this genome):
(1) Acetyl-CoA + Oxaloacetate <=> Citrate. Citrate + CoA <=> Acetyl-CoA + H2O + Oxaloacetate (R00351, EC 2.3.3.1). Catalysed by citrate synthase: gltA (AN232_22800).
(2) Citrate <=> Isocitrate. Citrate <=> cis-Aconitate + H2O (R01325, EC 4.2.1.3). Catalysed by aconitate hydratase: acnA (AN232_16965); aconitate hydratase 2 / 2-methylisocitrate dehydratase: acnB (AN232_09050), acnB (AN232_25850). Then: Isocitrate <=> cis-Aconitate + H2O (R01900, EC 4.2.1.3). Catalysed by aconitate hydratase: acnA; aconitate hydratase 2 / 2-methylisocitrate dehydratase: acnB. Alternatively: Citrate <=> Isocitrate (R01324, EC 4.2.1.3). Catalysed by aconitate hydratase: acnA; aconitate hydratase 2 / 2-methylisocitrate dehydratase: acnB.
(3) Isocitrate => 2-Oxoglutarate. Isocitrate + NADP+ <=> Oxalosuccinate + NADPH + H+ (R01899, EC 1.1.1.42). Catalysed by isocitrate dehydrogenase: AN232_19805. Then: Oxalosuccinate <=> 2-Oxoglutarate + CO2 (R00268, EC 1.1.1.42). Catalysed by isocitrate dehydrogenase: AN232_19805. Alternatively: Isocitrate + NADP+ <=> 2-Oxoglutarate + CO2 + NADPH + H+ (R00267, EC 1.1.1.42). Catalysed by isocitrate dehydrogenase: AN232_19805.
(4) 2-Oxoglutarate + Enzyme N6-(lipoyl)lysine => [Dihydrolipoyllysine-residue succinyltransferase] S-succinyldihydrolipoyllysine. 2-Oxoglutarate + Thiamin diphosphate <=> 3-Carboxy-1-hydroxypropyl-ThPP + CO2 (R00621, EC 1.2.4.2). Catalysed by 2-oxoglutarate dehydrogenase E1 component: AN232_22770. Then: 3-Carboxy-1-hydroxypropyl-ThPP + Enzyme N6-(lipoyl)lysine <=> [Dihydrolipoyllysine-residue succinyltransferase] S-succinyldihydrolipoyllysine + Thiamin diphosphate (R03316, EC 1.2.4.2). Catalysed by 2-oxoglutarate dehydrogenase E1 component: AN232_22770. Alternatively: 2-Oxoglutarate + Enzyme N6-(lipoyl)lysine <=> [Dihydrolipoyllysine-residue succinyltransferase] S-succinyldihydrolipoyllysine + CO2 (R01700, EC 1.2.4.2). Catalysed by 2-oxoglutarate dehydrogenase E1 component: AN232_22770.
(5) [Dihydrolipoyllysine-residue succinyltransferase] S-succinyldihydrolipoyllysine <=> Succinyl-CoA + Enzyme N6-(dihydrolipoyl)lysine. Succinyl-CoA + Enzyme N6-(dihydrolipoyl)lysine <=> CoA + [Dihydrolipoyllysine-residue succinyltransferase] S-succinyldihydrolipoyllysine (R02570, EC 2.3.1.61). Catalysed by 2-oxoglutarate dehydrogenase E2 component (dihydrolipoamide succinyltransferase): AN232_22765.
(6) Enzyme N6-(dihydrolipoyl)lysine <=> Enzyme N6-(lipoyl)lysine. Enzyme N6-(dihydrolipoyl)lysine + NAD+ <=> Enzyme N6-(lipoyl)lysine + NADH + H+ (R07618, EC 1.8.1.4). Catalysed by dihydrolipoyl dehydrogenase: lpdA (AN232_25885).
(7) Succinyl-CoA <=> Succinate. ATP + Succinate + CoA <=> ADP + Orthophosphate + Succinyl-CoA (R00405, EC 6.2.1.5). Catalysed by succinyl-CoA synthetase alpha subunit: AN232_22755; succinyl-CoA synthetase beta subunit: AN232_22760.
(8) Succinate <=> Fumarate. Quinone + Succinate <=> Hydroquinone + Fumarate (R02164, EC 1.3.5.1). Catalysed by succinate dehydrogenase flavoprotein subunit: AN232_22780; succinate dehydrogenase iron-sulfur subunit: sdhB (AN232_22775); succinate dehydrogenase cytochrome b subunit: AN232_22790; succinate dehydrogenase membrane anchor subunit: AN232_22785; succinate dehydrogenase flavoprotein subunit: AN232_01745; succinate dehydrogenase iron-sulfur subunit: AN232_01750; succinate dehydrogenase subunit C: AN232_01755; succinate dehydrogenase subunit D: AN232_01760.
(9) Fumarate <=> (S)-Malate. (S)-Malate <=> Fumarate + H2O (R01082, EC 4.2.1.2). Catalysed by fumarate hydratase D: AN232_18930; fumarate hydratase, class I: AN232_18450, AN232_02225, AN232_22730; fumarate hydratase, class II: fumC (AN232_18445); fumarate hydratase E: AN232_08685.
(10) (S)-Malate => Oxaloacetate. (S)-Malate + NAD+ <=> Oxaloacetate + NADH + H+ (R00342, EC 1.1.1.37). Catalysed by malate dehydrogenase: AN232_07065. Alternatively: (S)-Malate + Quinone <=> Oxaloacetate + Hydroquinone (R00361, EC 1.1.5.4). Catalysed by malate dehydrogenase (quinone): mqo (AN232_12700).

Pyruvate oxidation, pyruvate => acetyl-CoA (module M00307, complete in this genome):
(1) Pyruvate + Thiamin diphosphate => 2-(alpha-Hydroxyethyl)thiamine diphosphate. Pyruvate + Thiamin diphosphate <=> 2-(alpha-Hydroxyethyl)thiamine diphosphate + CO2 (R00014, EC 1.2.4.1). Catalysed by pyruvate dehydrogenase E1 component: aceE (AN232_25895).
(2) 2-(alpha-Hydroxyethyl)thiamine diphosphate + Enzyme N6-(lipoyl)lysine <=> [Dihydrolipoyllysine-residue acetyltransferase] S-acetyldihydrolipoyllysine + Thiamin diphosphate (R03270, EC 1.2.4.1). Catalysed by pyruvate dehydrogenase E1 component: aceE.
(3) [Dihydrolipoyllysine-residue acetyltransferase] S-acetyldihydrolipoyllysine <=> Acetyl-CoA + Enzyme N6-(dihydrolipoyl)lysine. Acetyl-CoA + Enzyme N6-(dihydrolipoyl)lysine <=> CoA + [Dihydrolipoyllysine-residue acetyltransferase] S-acetyldihydrolipoyllysine (R02569, EC 2.3.1.12). Catalysed by pyruvate dehydrogenase E2 component (dihydrolipoyllysine-residue acetyltransferase): aceF (AN232_25890).
  Alternative to steps 1-3: Pyruvate => Acetyl-CoA. Pyruvate + CoA + NAD+ <=> Acetyl-CoA + CO2 + NADH + H+ (R00209, EC 1.2.1.104). Catalysed by pyruvate dehydrogenase E1 component: aceE; dihydrolipoyl dehydrogenase: lpdA; pyruvate dehydrogenase E2 component (dihydrolipoyllysine-residue acetyltransferase): aceF. Alternatively: 2 Reduced ferredoxin + Acetyl-CoA + CO2 + 2 H+ <=> 2 Oxidized ferredoxin + Pyruvate + CoA (R01196, EC 1.2.7.1). Catalysed by pyruvate-ferredoxin/flavodoxin oxidoreductase: nifJ (AN232_17350). Alternatively: Pyruvate + CoA + Oxidized flavodoxin <=> Acetyl-CoA + CO2 + Reduced flavodoxin (R10866, EC 1.2.8.1). Catalysed by pyruvate-ferredoxin/flavodoxin oxidoreductase: nifJ.
(4) Enzyme N6-(dihydrolipoyl)lysine <=> Enzyme N6-(lipoyl)lysine. Reaction R07618 (lpdA), as in step 6 of module M00009.

Further reactions:
  Oxaloacetate => Phosphoenolpyruvate. ATP + Oxaloacetate <=> ADP + Phosphoenolpyruvate + CO2 (R00341, EC 4.1.1.49). Catalysed by phosphoenolpyruvate carboxykinase (ATP): pckA (AN232_06195).

Compounds on the reference map, across all species:
Pyruvate; Acetyl-CoA; 2-Oxoglutarate; Oxaloacetate; Succinate; Thiamin diphosphate; Phosphoenolpyruvate; Succinyl-CoA; Fumarate; (S)-Malate; Citrate; Isocitrate; cis-Aconitate; 2-(alpha-Hydroxyethyl)thiamine diphosphate; Oxalosuccinate; 3-Carboxy-1-hydroxypropyl-ThPP; Enzyme N6-(lipoyl)lysine; Enzyme N6-(dihydrolipoyl)lysine; [Dihydrolipoyllysine-residue succinyltransferase] S-succinyldihydrolipoyllysine; [Dihydrolipoyllysine-residue acetyltransferase] S-acetyldihydrolipoyllysine

Modules complete in this genome:
  Citrate cycle, first carbon oxidation, oxaloacetate => 2-oxoglutarate (M00010)
  Citrate cycle, second carbon oxidation, 2-oxoglutarate => oxaloacetate (M00011)
  Gluconeogenesis, oxaloacetate => fructose-6P (M00003)
  Citrate cycle (TCA cycle, Krebs cycle) (M00009)
  Pyruvate oxidation, pyruvate => acetyl-CoA (M00307)
  Methylcitrate cycle (M00982)

Related pathways:
  Glycolysis / Gluconeogenesis; Ascorbate and aldarate metabolism; Fatty acid biosynthesis; Fatty acid degradation; Oxidative phosphorylation; Arginine biosynthesis; Alanine, aspartate and glutamate metabolism; Valine, leucine and isoleucine degradation; Tyrosine metabolism; D-Amino acid metabolism; Glyoxylate and dicarboxylate metabolism
